One subsystem of Phenylobacterium-zucineum (paromita98/RECONSTRUCTION-OF-GENOME-SCALE-METABOLIC-MODEL), a genome-scale metabolic model of Phenylobacterium zucineum: 11 reactions and 6 genes.

reaction | equation | compartment | EC | gene rule | PMID
ATP:D-glucose 6-phosphotransferase | D-Glucose + ATP -> H+ + ADP + D-glucose-6-phosphate | cytosol | 2.7.1.1, 2.7.1.2 | NC_011144_1_3685032_3684079 | -
D-glucose-6-phosphate aldose-ketose-isomerase | D-glucose-6-phosphate <-> D-fructose-6-phosphate | cytosol | 5.3.1.9 | NC_011144_1_327103_328590 | -
beta-D-Glucose 6-phosphate ketol-isomerase | beta-D-Glucose 6-phosphate <-> D-fructose-6-phosphate | cytosol | 5.3.1.9 | NC_011144_1_327103_328590 | -
alpha-D-Glucose 6-phosphate ketol-isomerase | D-glucose-6-phosphate <-> beta-D-Glucose 6-phosphate | cytosol | 5.3.1.9 | NC_011144_1_327103_328590 | -
ATP:beta-D-glucose 6-phosphotransferase | beta-D-Glucose + ATP -> H+ + ADP + beta-D-Glucose 6-phosphate | cytosol | 2.7.1.1, 2.7.1.2 | NC_011144_1_3685032_3684079 | -
Acetyl-CoA:D-glucosamine-6-phosphate N-acetyltransferase | Acetyl-CoA + D-Glucosamine phosphate -> H+ + CoA + N-Acetyl-D-glucosamine 6-phosphate | cytosol | 2.3.1.4 | NC_011143_1_121986_120301 or NC_011144_1_1854987_1856456 | -
N-Acetyl-D-glucosamine 1-phosphate 1,6-phosphomutase | N-Acetyl-D-glucosamine 6-phosphate <-> N-Acetyl-D-glucosamine1-phosphate | cytosol | 5.4.2.3, 2.7.5.2 | - | -
UTP:N-acetyl-alpha-D-glucosamine-1-phosphate uridylyltransferase | UTP + N-Acetyl-D-glucosamine1-phosphate <-> PPi + UDP-N-acetylglucosamine | cytosol | 2.7.7.23 | NC_011144_1_2224749_2223400 | -
UDP-N-acetyl-D-glucosamine 4-epimerase | UDP-N-acetylglucosamine <-> UDP-N-acetyl-D-galactosamine | cytosol | 5.1.3.2 | NC_011144_1_2314183_2313191 | -
ATP:alpha-D-glucose 6-phosphotransferase | ATP + ALPHA-D-GLUCOSE -> H+ + ADP + 6-O-phosphonato-alpha-D-glucopyranose | cytosol | 2.7.1.1, 2.7.1.2 | NC_011144_1_3685032_3684079 | -
alpha-D-Glucose 6-phosphate ketol-isomerase | 6-O-phosphonato-alpha-D-glucopyranose <-> 6-O-phosphonato-beta-D-fructofuranose | cytosol | 5.3.1.9 | NC_011144_1_327103_328590 | -

Genes: NC_011144_1_3685032_3684079, NC_011144_1_2224749_2223400, NC_011144_1_2314183_2313191, NC_011144_1_327103_328590, NC_011143_1_121986_120301, NC_011144_1_1854987_1856456

Subsystem: UDP-N-acetyl-D-galactosamine biosynthesis II